A KEGG organism pathway
Organism: Campylobacter jejuni subsp. jejuni IA3902 (Prokaryotes > Bacteria > Campylobacterota > Campylobacter)
Projected from a reference pathway through KEGG orthologs, so not all of it need apply to this organism.

[Genes]
fliE (CJSA_0493): flagellar hook-basal body protein FliE [K02408]
fliF (CJSA_0292): flagellar MS-ring protein [K02409]
fliG (CJSA_0293): flagellar motor switch protein G [K02410]
fliH (CJSA_0294): flagellar assembly protein H [K02411]
flil (CJSA_0185): flagellum-specific ATP synthase [K02412; EC 7.4.2.8]
CJSA_0041: conserved hypothetical protein [K02414]
fliL (CJSA_1339): flagellar basal body-associated protein FliL [K02415]
fliM (CJSA_0054): flagellar motor switch protein FliM [K02416]
fliY (CJSA_0053): flagellar motor switch protein FliY [K02417]
fliN (CJSA_0325): flagellar motor switch protein [K02417]
fliP (CJSA_0775): flagellar biosynthetic protein FliP [K02419]
fliQ (CJSA_1586): flagellar biosynthetic protein [K02420]
fliR (CJSA_1117): flagellar biosynthesis protein FliR [K02421]
flhA (CJSA_0829): flagellar biosynthesis protein FlhA [K02400]
flhB (CJSA_0309): flagellar biosynthesis protein FlhB [K02401]
flgA (CJSA_0725): flagellar basal body P-ring biosynthesis protein FlgA [K02386]
flgB (CJSA_0495): flagellar basal-body rod protein FlgB [K02387]
flgC (CJSA_0494): flagellar basal-body rod protein FlgC [K02388]
flgD (CJSA_0042): flagellar basal body rod modification protein [K02389]
flgE (CJSA_0043): flagellar hook protein [K02390]
flgE (CJSA_1632): flagellar hook protein FlgE [K02390]
flgG2 (CJSA_0661): flagellar basal-body rod protein [K02391]
flgG (CJSA_0662): flagellar basal-body rod protein FlgG [K02392]
flgH (CJSA_0651): flagellar basal body L-ring protein [K02393]
flgI (CJSA_1386): lagellar basal body P-ring protein [K02394]
CJSA_1387: hypothetical protein [K02395]
flgK (CJSA_1390): flagellar hook-associated protein FlgK [K02396]
flgL (CJSA_0833): flagellar hook-associated protein FlgL [K02397]
CJSA_0969: putative lipoprotein [K09860]
CJSA_0968: hypothetical protein [K24346]
flaC (CJSA_0684): flagellin subunit protein FlaC [K02406]
flaB (CJSA_1273): flagellin [K02406]
flaA (CJSA_1274): flagellin [K02406]
fliD (CJSA_0515): flagellar capping protein [K02407]
fliS (CJSA_0516): flagellar protein FliS [K02422]
motA (CJSA_0311): flagellar motor protein MotA [K02556]
motB (CJSA_0310): flagellar motor protein MotB [K02557]
CJSA_0567: putative OmpA family membrane protein [K02557]
rpoD (CJSA_0944): RNA polymerase sigma factor RpoD [K03086]
rpoN (CJSA_0634): RNA polymerase factor sigma-54 [K03092]
fliA (CJSA_0055): flagellar biosynthesis sigma factor [K02405]

Name of this pathway: Flagellar assembly - Campylobacter jejuni subsp. jejuni IA3902
KEGG pathway cji02040
Class: Cellular Processes > Cell motility
